A KEGG organism pathway
Organism: Acinetobacter sp. NCu2D-2 (Prokaryotes > Bacteria > other Gammaproteobacteria > Acinetobacter) (part 2 of 2)
Projected from a reference pathway through KEGG orthologs, so not all of it need apply to this organism.

## Further reactions
* L-Arogenate <=> L-Phenylalanine. L-Arogenate <=> L-Phenylalanine + H2O + CO2 (R00691, EC 4.2.1.51). Catalysed by chorismate mutase / prephenate dehydratase: A3K93_07620.
* L-Glutamate + L-Cysteine => gamma-L-Glutamyl-L-cysteine. ATP + L-Glutamate + L-Cysteine <=> ADP + Orthophosphate + gamma-L-Glutamyl-L-cysteine (R00894, EC 6.3.2.2). Catalysed by glutamate---cysteine ligase: A3K93_13120.
* trans,trans-Farnesyl diphosphate <=> di-trans,poly-cis-Undecaprenyl diphosphate. trans,trans-Farnesyl diphosphate + 8 Isopentenyl diphosphate <=> di-trans,poly-cis-Undecaprenyl diphosphate + 8 Diphosphate (R06447, EC 2.5.1.31). Catalysed by undecaprenyl diphosphate synthase: A3K93_05255.
* trans,trans-Farnesyl diphosphate <=> all-trans-Octaprenyl diphosphate. trans,trans-Farnesyl diphosphate + 5 Isopentenyl diphosphate <=> all-trans-Octaprenyl diphosphate + 5 Diphosphate (R09248, EC 2.5.1.90). Catalysed by octaprenyl-diphosphate synthase: A3K93_08855.
* Acyl-carrier protein + Malonyl-CoA <=> Malonyl-[acyl-carrier protein]. Malonyl-CoA + Acyl-carrier protein <=> CoA + Malonyl-[acyl-carrier protein] (R01626, EC 2.3.1.39). Catalysed by [acyl-carrier-protein] S-malonyltransferase: A3K93_02535.
* Acetyl-CoA <=> Malonyl-CoA. ATP + Acetyl-CoA + HCO3- <=> ADP + Orthophosphate + Malonyl-CoA (R00742, EC 6.4.1.2). Catalysed by acetyl-CoA carboxylase, biotin carboxylase subunit: A3K93_05765; acetyl-CoA carboxylase carboxyl transferase subunit alpha: A3K93_09810; acetyl-CoA carboxylase carboxyl transferase subunit beta: A3K93_02145; acetyl-CoA carboxylase biotin carboxyl carrier protein: A3K93_05770.
* Acetate <=> Acetyl-CoA. ATP + Acetate + CoA <=> AMP + Diphosphate + Acetyl-CoA (R00235, EC 6.2.1.1). Catalysed by acetyl-CoA synthetase: A3K93_00265.
* Propanoyl-CoA + Acetyl-CoA <=> 2-Methylacetoacetyl-CoA. Propanoyl-CoA + Acetyl-CoA <=> CoA + 2-Methylacetoacetyl-CoA (R00927, EC 2.3.1.16). Catalysed by acetyl-CoA acyltransferase: fadA.
* Acetaldehyde <=> Acetate. Acetaldehyde + NADP+ + H2O <=> Acetate + NADPH + H+ (R00711, EC 1.2.1.-). Catalysed by aldehyde dehydrogenase: A3K93_12120.
* Malonyl-CoA <=> Dodecanoyl-[acyl-carrier protein]. Malonyl-CoA + Acetyl-CoA <=> Dodecanoyl-[acyl-carrier protein] (R11671). Catalysed by 3-oxoacyl-[acyl-carrier protein] reductase: A3K93_02540, A3K93_06890, A3K93_14225; enoyl-[acyl-carrier protein] reductase I: A3K93_01720; [acyl-carrier-protein] S-malonyltransferase: A3K93_02535.
* L-Aspartate <=> Oxaloacetate. L-Aspartate + 2-Oxoglutarate <=> Oxaloacetate + L-Glutamate (R00355, EC 2.6.1.1). Catalysed by aspartate aminotransferase: A3K93_07870.
* Pyruvate <=> Phosphoenolpyruvate. ATP + Pyruvate + H2O <=> AMP + Phosphoenolpyruvate + Orthophosphate (R00199, EC 2.7.9.2). Catalysed by pyruvate, water dikinase: A3K93_06750.
* Pyruvate <=> Acetyl-CoA. Pyruvate + CoA + NAD+ <=> Acetyl-CoA + CO2 + NADH + H+ (R00209, EC 1.2.1.104). Catalysed by pyruvate dehydrogenase E1 component: A3K93_00165; dihydrolipoyl dehydrogenase: A3K93_03515, A3K93_10160; pyruvate dehydrogenase E2 component (dihydrolipoyllysine-residue acetyltransferase): A3K93_00170.
* Oxaloacetate <=> Phosphoenolpyruvate. GTP + Oxaloacetate <=> GDP + Phosphoenolpyruvate + CO2 (R00431, EC 4.1.1.32). Catalysed by phosphoenolpyruvate carboxykinase (GTP): A3K93_03610.
* Oxaloacetate <=> Phosphoenolpyruvate. ITP + Oxaloacetate <=> IDP + Phosphoenolpyruvate + CO2 (R00726, EC 4.1.1.32). Catalysed by phosphoenolpyruvate carboxykinase (GTP): A3K93_03610.
* Dopamine <=> 3,4-Dihydroxyphenylacetaldehyde. Dopamine + H2O + Oxygen <=> 3,4-Dihydroxyphenylacetaldehyde + Ammonia + Hydrogen peroxide (R04300, EC 1.4.3.21). Catalysed by primary-amine oxidase: tynA (A3K93_13195).
* L-Tyrosine <=> 3-(4-Hydroxyphenyl)pyruvate. L-Tyrosine + 2-Oxoglutarate <=> 3-(4-Hydroxyphenyl)pyruvate + L-Glutamate (R00734, EC 2.6.1.1, 2.6.1.9). Catalysed by aspartate aminotransferase: A3K93_07870; histidinol-phosphate aminotransferase: A3K93_02275, A3K93_07615.
* Dimethylallyl diphosphate <=> tRNA containing 6-isopentenyladenosine. Dimethylallyl diphosphate + tRNA adenine <=> Diphosphate + tRNA containing 6-isopentenyladenosine (R01122, EC 2.5.1.75). Catalysed by tRNA dimethylallyltransferase: A3K93_07165.
* Dimethylallyl diphosphate <=> 1-Hydroxy-2-methyl-2-butenyl 4-diphosphate. Dimethylallyl diphosphate + 2 Oxidized ferredoxin + H2O <=> 1-Hydroxy-2-methyl-2-butenyl 4-diphosphate + 2 Reduced ferredoxin + 2 H+ (R08210, EC 1.17.7.4). Catalysed by 4-hydroxy-3-methylbut-2-en-1-yl diphosphate reductase: A3K93_10955.
* Menaquinone <=> Menaquinol. Menaquinone + H+ + NADH <=> Menaquinol + NAD+ (R02964, EC 1.6.5.2). Catalysed by NAD(P)H dehydrogenase (quinone): A3K93_08660, A3K93_10300; NAD(P)H dehydrogenase (quinone): A3K93_04250.
* Isochorismate <=> Salicylate. Isochorismate <=> Salicylate + Pyruvate (R06602, EC 4.2.99.21). Catalysed by isochorismate pyruvate lyase: A3K93_12495.
* Phylloquinol <=> Phylloquinone. Phylloquinone + NADH + H+ <=> Phylloquinol + NAD+ (R03816, EC 1.6.5.2). Catalysed by NAD(P)H dehydrogenase (quinone): A3K93_08660, A3K93_10300; NAD(P)H dehydrogenase (quinone): A3K93_04250.
* L-Valine <=> 3-Methyl-2-oxobutanoic acid. L-Valine + Pyruvate <=> 3-Methyl-2-oxobutanoic acid + L-Alanine (R01215, EC 2.6.1.66). Catalysed by alanine-synthesizing transaminase: A3K93_07415.
* 2-Oxoglutarate <=> Succinyl-CoA. 2-Oxoglutarate + CoA + NAD+ <=> Succinyl-CoA + CO2 + NADH + H+ (R08549, EC 1.2.1.105). Catalysed by 2-oxoglutarate dehydrogenase E1 component: A3K93_03505; dihydrolipoyl dehydrogenase: A3K93_03515, A3K93_10160; 2-oxoglutarate dehydrogenase E2 component (dihydrolipoamide succinyltransferase): A3K93_03510.
* L-Glutamate <=> 2-Oxoglutarate. 2 L-Glutamate + NADP+ <=> L-Glutamine + 2-Oxoglutarate + NADPH + H+ (R00114, EC 1.4.1.13). Catalysed by glutamate synthase (NADPH) large chain: A3K93_11165; glutamate synthase (NADPH) small chain: A3K93_11160.
* L-Glutamate <=> L-Glutamyl 5-phosphate. ATP + L-Glutamate <=> ADP + L-Glutamyl 5-phosphate (R00239, EC 2.7.2.11). Catalysed by glutamate 5-kinase: A3K93_04275.
* L-Glutamate <=> N-Acetyl-L-glutamate. Acetyl-CoA + L-Glutamate <=> CoA + N-Acetyl-L-glutamate (R00259, EC 2.3.1.1). Catalysed by glutamate N-acetyltransferase / amino-acid N-acetyltransferase: A3K93_02175; amino-acid N-acetyltransferase: A3K93_12920.
* N-Acetyl-L-glutamate <=> N-Acetyl-L-glutamate 5-phosphate. ATP + N-Acetyl-L-glutamate <=> ADP + N-Acetyl-L-glutamate 5-phosphate (R02649, EC 2.7.2.8). Catalysed by acetylglutamate kinase: A3K93_02695.
* L-Glutamate + L-Aspartate 4-semialdehyde <=> 2-Oxoglutarate + L-2,4-Diaminobutanoate (R06977, EC 2.6.1.76). Catalysed by diaminobutyrate-2-oxoglutarate transaminase: A3K93_04290.
* Links L-2,4-Diaminobutanoate and 1,3-Diaminopropane. L-2,4-Diaminobutanoate <=> 1,3-Diaminopropane + CO2 (R07650, EC 4.1.1.86). Catalysed by L-2,4-diaminobutyrate decarboxylase: A3K93_04295.
* Uroporphyrinogen I <=> Coproporphyrinogen I. Uroporphyrinogen I <=> Coproporphyrinogen I + 4 CO2 (R04972, EC 4.1.1.37). Catalysed by uroporphyrinogen decarboxylase: A3K93_04045.
* Heme <=> Heme O. Heme + H2O + trans,trans-Farnesyl diphosphate <=> Heme O + Diphosphate (R07411, EC 2.5.1.141). Catalysed by heme o synthase: A3K93_06780.
* 3-Phospho-D-glycerate <=> 3-Phospho-D-glyceroyl phosphate. ATP + 3-Phospho-D-glycerate <=> ADP + 3-Phospho-D-glyceroyl phosphate (R01512, EC 2.7.2.3). Catalysed by phosphoglycerate kinase: A3K93_05410.
* 3-Phospho-D-glycerate <=> 3-Phosphonooxypyruvate. 3-Phospho-D-glycerate + NAD+ <=> 3-Phosphonooxypyruvate + NADH + H+ (R01513, EC 1.1.1.95). Catalysed by D-3-phosphoglycerate dehydrogenase / 2-oxoglutarate reductase: A3K93_10820.
* L-Serine <=> Pyruvate. L-Serine <=> Pyruvate + Ammonia (R00220, EC 4.3.1.19). Catalysed by threonine dehydratase: A3K93_05650.
* L-Serine <=> O-Phospho-L-serine. O-Phospho-L-serine + H2O <=> L-Serine + Orthophosphate (R00582, EC 3.1.3.3). Catalysed by phosphoserine phosphatase: A3K93_13035; phosphoserine / homoserine phosphotransferase: A3K93_03100.
* O-Phospho-L-serine <=> 3-Phosphonooxypyruvate. O-Phospho-L-serine + 2-Oxoglutarate <=> 3-Phosphonooxypyruvate + L-Glutamate (R04173, EC 2.6.1.52). Catalysed by phosphoserine aminotransferase: A3K93_08280.
* L-Cystathionine <=> L-Homocysteine. L-Cystathionine + H2O <=> L-Homocysteine + Ammonia + Pyruvate (R01286, EC 4.4.1.13). Catalysed by cysteine-S-conjugate beta-lyase: A3K93_10560.
* L-Homocysteine <=> L-Methionine. 5-Methyltetrahydrofolate + L-Homocysteine <=> Tetrahydrofolate + L-Methionine (R00946, EC 2.1.1.13). Catalysed by 5-methyltetrahydrofolate--homocysteine methyltransferase: A3K93_03295.
* 2-(2'-Methylthio)ethylmalic acid <=> 3-(2'-Methylthio)ethylmalic acid (R08620, EC 4.2.1.170). Catalysed by 3-isopropylmalate/(R)-2-methylmalate dehydratase large subunit: A3K93_01375.
* 2-Oxo-5-methylthiopentanoic acid <=> Homomethionine. 2-Oxo-5-methylthiopentanoic acid + L-Amino acid <=> Homomethionine + 2-Oxo acid (R08622, EC 2.6.1.-). Catalysed by branched-chain amino acid aminotransferase: A3K93_01945.
* L-Homocysteine <=> L-Methionine. 5-Methyltetrahydropteroyltri-L-glutamate + L-Homocysteine <=> Tetrahydropteroyltri-L-glutamate + L-Methionine (R04405, EC 2.1.1.14). Catalysed by 5-methyltetrahydropteroyltriglutamate--homocysteine methyltransferase: A3K93_02825, A3K93_13495.
* 2-Phospho-D-glycerate <=> Phosphoenolpyruvate. 2-Phospho-D-glycerate <=> Phosphoenolpyruvate + H2O (R00658, EC 4.2.1.11). Catalysed by enolase 1/2/3: A3K93_06490.
* 2-Phospho-D-glycerate <=> 3-Phospho-D-glycerate (R01518, EC 5.4.2.12). Catalysed by 2,3-bisphosphoglycerate-independent phosphoglycerate mutase: A3K93_11625.
* Ammonia <=> L-Glutamine. L-Glutamine + H2O <=> L-Glutamate + Ammonia (R00256, EC 3.5.1.2, 6.3.5.5). Catalysed by glutaminase: A3K93_03255; carbamoyl-phosphate synthase large subunit: A3K93_08615; carbamoyl-phosphate synthase small subunit: A3K93_08610.
* L-Proline <=> (S)-1-Pyrroline-5-carboxylate. L-Proline + NAD+ <=> (S)-1-Pyrroline-5-carboxylate + NADH + H+ (R01248, EC 1.5.1.2). Catalysed by pyrroline-5-carboxylate reductase: A3K93_09800.
* L-Proline <=> (S)-1-Pyrroline-5-carboxylate. L-Proline + NADP+ <=> (S)-1-Pyrroline-5-carboxylate + NADPH + H+ (R01251, EC 1.5.1.2). Catalysed by pyrroline-5-carboxylate reductase: A3K93_09800.
* ATP + Glycerol <=> ADP + sn-Glycerol 3-phosphate (R00847, EC 2.7.1.30). Catalysed by glycerol kinase: A3K93_02780.
* Links Triacylglycerol and 1,2-Diacyl-sn-glycerol. Triacylglycerol + H2O <=> 1,2-Diacyl-sn-glycerol + Fatty acid (R02250, EC 3.1.1.3). Catalysed by triacylglycerol lipase: A3K93_10855, A3K93_10860, A3K93_10865, A3K93_10870.
* CDP-diacylglycerol <=> Phosphatidylserine. CDP-diacylglycerol + L-Serine <=> CMP + Phosphatidylserine (R01800, EC 2.7.8.8). Catalysed by CDP-diacylglycerol---serine O-phosphatidyltransferase: A3K93_10200.
* Phosphatidylserine <=> Phosphatidylethanolamine. Phosphatidylserine <=> Phosphatidylethanolamine + CO2 (R02055, EC 4.1.1.65). Catalysed by phosphatidylserine decarboxylase: A3K93_13085.
* Phosphatidate <=> CDP-diacylglycerol. CTP + Phosphatidate <=> Diphosphate + CDP-diacylglycerol (R01799, EC 2.7.7.41). Catalysed by phosphatidate cytidylyltransferase: A3K93_05260, A3K93_05780.
* 1,2-Diacyl-sn-glycerol <=> Phosphatidate. ATP + 1,2-Diacyl-sn-glycerol <=> ADP + Phosphatidate (R02240, EC 2.7.1.107). Catalysed by diacylglycerol kinase (ATP): A3K93_01980.
* Links Triacylglycerol and 1,2-Diacyl-sn-glycerol. Triacylglycerol + CoA <=> 1,2-Diacyl-sn-glycerol + Acyl-CoA (R02251, EC 2.3.1.20). Catalysed by wax synthase / diacylglycerol O-acyltransferase: A3K93_03090.
* Phosphatidylcholine <=> (9Z,12Z,15Z)-Octadecatrienoic acid. Phosphatidylcholine + H2O <=> 1-Acyl-sn-glycero-3-phosphocholine + (9Z,12Z,15Z)-Octadecatrienoic acid (R07859, EC 3.1.1.4). Catalysed by phospholipase A1/A2: A3K93_05635.
* Phosphatidylcholine <=> (9Z,12Z,15Z)-Octadecatrienoic acid. Phosphatidylcholine + H2O <=> 2-Acyl-sn-glycero-3-phosphocholine + (9Z,12Z,15Z)-Octadecatrienoic acid (R07860, EC 3.1.1.32). Catalysed by phospholipase A1/A2: A3K93_05635.
* ADP <=> ATP. ATP + NDP <=> ADP + Nucleoside triphosphate (R00331, EC 2.7.4.6). Catalysed by nucleoside-diphosphate kinase: A3K93_01830.
* L-Glutamate 5-semialdehyde <=> L-Glutamyl 5-phosphate. L-Glutamate 5-semialdehyde + Orthophosphate + NADP+ <=> L-Glutamyl 5-phosphate + NADPH + H+ (R03313, EC 1.2.1.41). Catalysed by glutamate-5-semialdehyde dehydrogenase: A3K93_01670.
* N-Acetyl-L-glutamate 5-semialdehyde <=> N-Acetyl-L-glutamate 5-phosphate. N-Acetyl-L-glutamate 5-semialdehyde + Orthophosphate + NADP+ <=> N-Acetyl-L-glutamate 5-phosphate + NADPH + H+ (R03443, EC 1.2.1.38). Catalysed by N-acetyl-gamma-glutamyl-phosphate reductase: A3K93_05675.
* N-Methylputrescine <=> 1-Methylpyrrolinium. N-Methylputrescine + Oxygen + H+ <=> 1-Methylpyrrolinium + Hydrogen peroxide + Ammonia (R04027, EC 1.4.3.21). Catalysed by primary-amine oxidase: tynA.
* sn-Glycerol 3-phosphate <=> Glycerone phosphate. sn-Glycerol 3-phosphate + NAD+ <=> Glycerone phosphate + NADH + H+ (R00842, EC 1.1.1.94). Catalysed by glycerol-3-phosphate dehydrogenase (NAD(P)+): A3K93_04615.
* sn-Glycerol 3-phosphate <=> Glycerone phosphate. sn-Glycerol 3-phosphate + NADP+ <=> Glycerone phosphate + NADPH + H+ (R00844, EC 1.1.1.94). Catalysed by glycerol-3-phosphate dehydrogenase (NAD(P)+): A3K93_04615.
* sn-Glycerol 3-phosphate <=> 1-Acyl-sn-glycerol 3-phosphate. sn-Glycerol 3-phosphate + Acyl-CoA <=> 1-Acyl-sn-glycerol 3-phosphate + CoA (R00851, EC 2.3.1.15). Catalysed by glycerol-3-phosphate O-acyltransferase: A3K93_10600.
* D-Ribulose 5-phosphate <=> D-Xylulose 5-phosphate (R01529, EC 5.1.3.1). Catalysed by ribulose-phosphate 3-epimerase: A3K93_02370.
* 2-Polyprenyl-6-methoxyphenol <=> 2-Polyprenyl-6-methoxy-1,4-benzoquinone. 2-Polyprenyl-6-methoxyphenol + Oxygen <=> 2-Polyprenyl-6-methoxy-1,4-benzoquinone + H2O (R08773, EC 1.14.13.-). Catalysed by 2-octaprenyl-6-methoxyphenol hydroxylase: A3K93_03880.
* 2-Polyprenyl-6-methoxy-1,4-benzoquinone <=> 2-Polyprenyl-3-methyl-6-methoxy-1,4-benzoquinone. 2-Polyprenyl-6-methoxy-1,4-benzoquinone + S-Adenosyl-L-methionine <=> 2-Polyprenyl-3-methyl-6-methoxy-1,4-benzoquinone + S-Adenosyl-L-homocysteine (R08774). Catalysed by demethylmenaquinone methyltransferase / 2-methoxy-6-polyprenyl-1,4-benzoquinol methylase: A3K93_00985.
* 2-Polyprenyl-3-methyl-6-methoxy-1,4-benzoquinone <=> 2-Polyprenyl-3-methyl-5-hydroxy-6-methoxy-1,4-benzoquinone. 2-Polyprenyl-3-methyl-6-methoxy-1,4-benzoquinone + Reduced acceptor + Oxygen <=> 2-Polyprenyl-3-methyl-5-hydroxy-6-methoxy-1,4-benzoquinone + Acceptor + H2O (R08775, EC 1.14.13.-). Catalysed by 3-demethoxyubiquinol 3-hydroxylase: A3K93_06640.
* D-Fructose 1,6-bisphosphate <=> Glycerone phosphate + D-Glyceraldehyde 3-phosphate (R01068, EC 4.1.2.13). Catalysed by fructose-bisphosphate aldolase, class II: A3K93_05420.
* D-Glyceraldehyde 3-phosphate <=> Glycerone phosphate (R01015, EC 5.3.1.1). Catalysed by triosephosphate isomerase (TIM): A3K93_11415.
* D-Glyceraldehyde 3-phosphate <=> 3-Phospho-D-glyceroyl phosphate. D-Glyceraldehyde 3-phosphate + Orthophosphate + NAD+ <=> 3-Phospho-D-glyceroyl phosphate + NADH + H+ (R01061, EC 1.2.1.12). Catalysed by glyceraldehyde 3-phosphate dehydrogenase (phosphorylating): A3K93_04235, A3K93_07545.
* D-Glyceraldehyde 3-phosphate + D-Fructose 6-phosphate <=> D-Erythrose 4-phosphate + D-Xylulose 5-phosphate. D-Fructose 6-phosphate + D-Glyceraldehyde 3-phosphate <=> D-Erythrose 4-phosphate + D-Xylulose 5-phosphate (R01067, EC 2.2.1.1). Catalysed by transketolase: A3K93_04955.
* D-Glyceraldehyde 3-phosphate + Sedoheptulose 7-phosphate <=> D-Xylulose 5-phosphate + D-Ribose 5-phosphate. Sedoheptulose 7-phosphate + D-Glyceraldehyde 3-phosphate <=> D-Ribose 5-phosphate + D-Xylulose 5-phosphate (R01641, EC 2.2.1.1). Catalysed by transketolase: A3K93_04955.
* D-Ribose 5-phosphate <=> 5-Phospho-alpha-D-ribose 1-diphosphate. ATP + D-Ribose 5-phosphate <=> AMP + 5-Phospho-alpha-D-ribose 1-diphosphate (R01049, EC 2.7.6.1). Catalysed by ribose-phosphate pyrophosphokinase: A3K93_08725.
* D-Ribose 5-phosphate <=> D-Ribulose 5-phosphate (R01056, EC 5.3.1.6). Catalysed by ribose 5-phosphate isomerase A: A3K93_05655.
* D-Glyceraldehyde 3-phosphate + Sedoheptulose 7-phosphate <=> D-Erythrose 4-phosphate + D-Fructose 6-phosphate. Sedoheptulose 7-phosphate + D-Glyceraldehyde 3-phosphate <=> D-Erythrose 4-phosphate + D-Fructose 6-phosphate (R08575, EC 2.2.1.2). Catalysed by transaldolase: A3K93_06920.
* D-Fructose 6-phosphate <=> D-Fructose 1,6-bisphosphate. D-Fructose 1,6-bisphosphate + H2O <=> D-Fructose 6-phosphate + Orthophosphate (R00762, EC 3.1.3.11). Catalysed by fructose-1,6-bisphosphatase I: A3K93_08175.
* 2-Oxoadipate <=> Glutaryl-CoA. 2-Oxoadipate + CoA + NAD+ <=> Glutaryl-CoA + CO2 + NADH + H+ (R01933, EC 1.2.1.-). Catalysed by dihydrolipoyl dehydrogenase: A3K93_03515, A3K93_10160; 2-oxoglutarate dehydrogenase E2 component (dihydrolipoamide succinyltransferase): A3K93_03510.
* Indole <=> L-Tryptophan. L-Serine + Indole <=> L-Tryptophan + H2O (R00674, EC 4.2.1.20). Catalysed by tryptophan synthase alpha chain: A3K93_02140; tryptophan synthase beta chain: A3K93_02110, A3K93_06370.
* Shikimate <=> 3-Dehydroshikimate. Shikimate + PQQ <=> 3-Dehydroshikimate + PQQH2 (R02415, EC 1.1.5.8). Catalysed by quinate dehydrogenase (quinone): A3K93_07705.
* Urea <=> Urea-1-carboxylate. ATP + Urea + HCO3- <=> ADP + Orthophosphate + Urea-1-carboxylate (R00774, EC 6.3.4.6). Catalysed by urea/guanidine carboxylase: A3K93_14090.
* Urea-1-carboxylate <=> CO2. Urea-1-carboxylate + H2O <=> 2 CO2 + 2 Ammonia (R00005, EC 3.5.1.54). Catalysed by allophanate hydrolase: A3K93_14065.
* Prephenate <=> 3-(4-Hydroxyphenyl)pyruvate. Prephenate + NAD+ <=> 3-(4-Hydroxyphenyl)pyruvate + CO2 + NADH + H+ (R01728, EC 1.3.1.12). Catalysed by cyclohexadieny/prephenate dehydrogenase / 3-phosphoshikimate 1-carboxyvinyltransferase: A3K93_07610.
* Isocitrate <=> Oxalosuccinate. Isocitrate + NADP+ <=> Oxalosuccinate + NADPH + H+ (R01899, EC 1.1.1.42). Catalysed by isocitrate dehydrogenase: A3K93_04500.
* Oxalosuccinate <=> 2-Oxoglutarate. Oxalosuccinate <=> 2-Oxoglutarate + CO2 (R00268, EC 1.1.1.42). Catalysed by isocitrate dehydrogenase: A3K93_04500.
* (S)-Malate <=> Fumarate. (S)-Malate <=> Fumarate + H2O (R01082, EC 4.2.1.2). Catalysed by fumarate hydratase, class I: A3K93_01655; fumarate hydratase, class II: A3K93_05850.
* D-Glucose 1-phosphate <=> alpha-D-Glucose 6-phosphate (R00959, EC 5.4.2.2). Catalysed by phosphomannomutase / phosphoglucomutase: A3K93_02690.
* alpha-D-Glucose 6-phosphate <=> beta-D-Glucose 6-phosphate (R02739, EC 5.3.1.9). Catalysed by glucose-6-phosphate isomerase: A3K93_12195.
* alpha-D-Glucose 6-phosphate <=> beta-D-Fructose 6-phosphate (R02740, EC 5.3.1.9). Catalysed by glucose-6-phosphate isomerase: A3K93_12195.
* alpha-D-Glucose 6-phosphate <=> D-Fructose 6-phosphate (R13199, EC 5.3.1.9). Catalysed by glucose-6-phosphate isomerase: A3K93_12195.
* D-Glucose 1-phosphate <=> D-Glucose 6-phosphate (R08639, EC 5.4.2.2). Catalysed by phosphomannomutase / phosphoglucomutase: A3K93_02690.
* D-Glucose <=> D-Glucono-1,5-lactone. D-Glucose + Ubiquinone <=> D-Glucono-1,5-lactone + Ubiquinol (R06620, EC 1.1.5.2). Catalysed by quinoprotein glucose dehydrogenase: A3K93_09355.
* D-Glucose 6-phosphate <=> D-Fructose 6-phosphate (R00771, EC 5.3.1.9). Catalysed by glucose-6-phosphate isomerase: A3K93_12195.
* 1D-myo-Inositol 3-phosphate <=> myo-Inositol. 1D-myo-Inositol 3-phosphate + H2O <=> myo-Inositol + Orthophosphate (R01187, EC 3.1.3.25). Catalysed by myo-inositol-1(or 4)-monophosphatase: A3K93_10665.
* L-Homoserine <=> O-Succinyl-L-homoserine. Succinyl-CoA + L-Homoserine <=> CoA + O-Succinyl-L-homoserine (R01777, EC 2.3.1.46). Catalysed by homoserine O-acetyltransferase/O-succinyltransferase: A3K93_01615.
* Succinate <=> Succinyl-CoA. ATP + Succinate + CoA <=> ADP + Orthophosphate + Succinyl-CoA (R00405, EC 6.2.1.5). Catalysed by succinyl-CoA synthetase alpha subunit: A3K93_03525; succinyl-CoA synthetase beta subunit: A3K93_03520.
* Succinate <=> Fumarate. Quinone + Succinate <=> Hydroquinone + Fumarate (R02164, EC 1.3.5.1). Catalysed by succinate dehydrogenase flavoprotein subunit: A3K93_03495; succinate dehydrogenase iron-sulfur subunit: A3K93_03500; succinate dehydrogenase cytochrome b subunit: A3K93_03485; succinate dehydrogenase membrane anchor subunit: A3K93_03490.
* Succinate <=> Succinyl-CoA. Succinyl-CoA + Acetate <=> Acetyl-CoA + Succinate (R10343, EC 2.8.3.18). Catalysed by succinyl-CoA:acetate CoA-transferase: A3K93_00915.
* L-Threonine <=> 2-Oxobutanoate. L-Threonine <=> 2-Oxobutanoate + Ammonia (R00996, EC 4.3.1.19). Catalysed by threonine dehydratase: A3K93_05650.
* Fe-coproporphyrin III <=> Coproporphyrin III. Fe-coproporphyrin III + 2 H+ <=> Coproporphyrin III + Fe2+ (R11329, EC 4.99.1.9). Catalysed by protoporphyrin/coproporphyrin ferrochelatase: A3K93_01110.
* Aminofructose 6-phosphate <=> Iminoerythrose 4-phosphate. Aminofructose 6-phosphate + D-Ribose 5-phosphate <=> Iminoerythrose 4-phosphate + Sedoheptulose 7-phosphate (R06590, EC 2.2.1.1). Catalysed by transketolase: A3K93_04955.
* Cadaverine <=> 5-Aminopentanal. Cadaverine + H2O + Oxygen <=> 5-Aminopentanal + Ammonia + Hydrogen peroxide (R06740, EC 1.4.3.21). Catalysed by primary-amine oxidase: tynA.
* AMP <=> ADP. ATP + AMP <=> 2 ADP (R00127, EC 2.7.4.3). Catalysed by adenylate kinase: A3K93_03690.
* IMP <=> 1-(5'-Phosphoribosyl)-5-formamido-4-imidazolecarboxamide. IMP + H2O <=> 1-(5'-Phosphoribosyl)-5-formamido-4-imidazolecarboxamide (R01127, EC 3.5.4.10). Catalysed by phosphoribosylaminoimidazolecarboxamide formyltransferase / IMP cyclohydrolase: A3K93_05175.
* IMP <=> Xanthosine 5'-phosphate. IMP + NAD+ + H2O <=> Xanthosine 5'-phosphate + NADH + H+ (R01130, EC 1.1.1.205). Catalysed by IMP dehydrogenase: A3K93_00205.
* Xanthosine 5'-phosphate <=> Xanthine. Xanthosine 5'-phosphate + Diphosphate <=> Xanthine + 5-Phospho-alpha-D-ribose 1-diphosphate (R02142, EC 2.4.2.22, 2.4.2.8). Catalysed by hypoxanthine phosphoribosyltransferase: A3K93_12720; xanthine phosphoribosyltransferase: A3K93_10285.
* Xanthosine 5'-phosphate <=> Xanthosine. Xanthosine 5'-phosphate + H2O <=> Xanthosine + Orthophosphate (R02719, EC 3.1.3.5). Catalysed by 5'/3'-nucleotidase: A3K93_04395.
* Xanthosine <=> Xanthine. Xanthosine + Orthophosphate <=> Xanthine + alpha-D-Ribose 1-phosphate (R02297, EC 2.4.2.1). Catalysed by purine/pyrimidine-nucleoside phosphorylase: A3K93_11450.
* L-Asparagine <=> L-Aspartate. L-Asparagine + H2O <=> L-Aspartate + Ammonia (R00485, EC 3.5.1.1). Catalysed by L-asparaginase: A3K93_01415.
* Sulfate <=> Adenylyl sulfate. ATP + Sulfate <=> Diphosphate + Adenylyl sulfate (R00529, EC 2.7.7.4). Catalysed by sulfate adenylyltransferase subunit 1: cysN (A3K93_03555); sulfate adenylyltransferase subunit 2: A3K93_03550.
* Ethanol <=> Acetaldehyde. Ethanol + NADP+ <=> Acetaldehyde + NADPH + H+ (R00746, EC 1.1.1.2). Catalysed by alcohol/geraniol dehydrogenase (NADP+): A3K93_12425.
* Ethanol <=> Acetaldehyde. Ethanol + NAD+ <=> Acetaldehyde + NADH + H+ (R00754, EC 1.1.1.1). Catalysed by alcohol dehydrogenase: A3K93_06865, A3K93_08805; S-(hydroxymethyl)glutathione dehydrogenase / alcohol dehydrogenase: A3K93_06125.
* 5-Phosphoribosylamine <=> 5-Phospho-alpha-D-ribose 1-diphosphate. 5-Phosphoribosylamine + Diphosphate + L-Glutamate <=> L-Glutamine + 5-Phospho-alpha-D-ribose 1-diphosphate + H2O (R01072, EC 2.4.2.14). Catalysed by amidophosphoribosyltransferase: A3K93_04645.
* L-Leucine <=> 4-Methyl-2-oxopentanoate. L-Leucine + 2-Oxoglutarate <=> 4-Methyl-2-oxopentanoate + L-Glutamate (R01090, EC 2.6.1.42). Catalysed by branched-chain amino acid aminotransferase: A3K93_01945.
* Butanoyl-CoA <=> Crotonoyl-CoA. Butanoyl-CoA + FAD <=> FADH2 + Crotonoyl-CoA (R01175, EC 1.3.8.7). Catalysed by acyl-CoA dehydrogenase: A3K93_06180, A3K93_06280.
* (S)-3-Hydroxybutanoyl-CoA <=> Acetoacetyl-CoA. (S)-3-Hydroxybutanoyl-CoA + NAD+ <=> Acetoacetyl-CoA + NADH + H+ (R01975, EC 1.1.1.35). Catalysed by 3-hydroxyacyl-CoA dehydrogenase / enoyl-CoA hydratase / 3-hydroxybutyryl-CoA epimerase: A3K93_09585; 3-hydroxyacyl-CoA dehydrogenase / enoyl-CoA hydratase / 3-hydroxybutyryl-CoA epimerase / enoyl-CoA isomerase: A3K93_00660.
* N-Acetylornithine <=> N-Acetyl-L-glutamate 5-semialdehyde. N-Acetylornithine + 2-Oxoglutarate <=> N-Acetyl-L-glutamate 5-semialdehyde + L-Glutamate (R02283, EC 2.6.1.11). Catalysed by acetylornithine/N-succinyldiaminopimelate aminotransferase: A3K93_04410.
* Long-chain alcohol <=> Wax ester. Long-chain acyl-CoA + Long-chain alcohol <=> CoA + Wax ester (R13459, EC 2.3.1.75). Catalysed by wax synthase / diacylglycerol O-acyltransferase: A3K93_03090.
* (S)-3-Hydroxybutanoyl-CoA <=> Crotonoyl-CoA. (S)-3-Hydroxybutanoyl-CoA <=> Crotonoyl-CoA + H2O (R03026, EC 4.2.1.17). Catalysed by 3-hydroxyacyl-CoA dehydrogenase / enoyl-CoA hydratase / 3-hydroxybutyryl-CoA epimerase: A3K93_09585; 3-hydroxyacyl-CoA dehydrogenase / enoyl-CoA hydratase / 3-hydroxybutyryl-CoA epimerase / enoyl-CoA isomerase: A3K93_00660.
* (S)-2-Methylbutanoyl-CoA <=> 2-Methylbut-2-enoyl-CoA. (S)-2-Methylbutanoyl-CoA + Acceptor <=> 2-Methylbut-2-enoyl-CoA + Reduced acceptor (R03172, EC 1.3.8.7). Catalysed by acyl-CoA dehydrogenase: A3K93_06180, A3K93_06280.
* 5-Phosphoribosylamine <=> 5'-Phosphoribosylglycinamide. ATP + 5-Phosphoribosylamine + Glycine <=> ADP + Orthophosphate + 5'-Phosphoribosylglycinamide (R04144, EC 6.3.4.13). Catalysed by phosphoribosylamine---glycine ligase: A3K93_05170.
* 5'-Phosphoribosylglycinamide <=> 5'-Phosphoribosyl-N-formylglycinamide. 10-Formyltetrahydrofolate + 5'-Phosphoribosylglycinamide <=> Tetrahydrofolate + 5'-Phosphoribosyl-N-formylglycinamide (R04325, EC 2.1.2.2). Catalysed by phosphoribosylglycinamide formyltransferase 1: A3K93_08225.
* 5'-Phosphoribosyl-N-formylglycinamide <=> 2-(Formamido)-N1-(5'-phosphoribosyl)acetamidine. ATP + 5'-Phosphoribosyl-N-formylglycinamide + L-Glutamine + H2O <=> ADP + Orthophosphate + 2-(Formamido)-N1-(5'-phosphoribosyl)acetamidine + L-Glutamate (R04463, EC 6.3.5.3). Catalysed by phosphoribosylformylglycinamidine synthase: A3K93_08100.
* 2-(Formamido)-N1-(5'-phosphoribosyl)acetamidine <=> Aminoimidazole ribotide. ATP + 2-(Formamido)-N1-(5'-phosphoribosyl)acetamidine <=> ADP + Orthophosphate + Aminoimidazole ribotide (R04208, EC 6.3.3.1). Catalysed by phosphoribosylformylglycinamidine cyclo-ligase: A3K93_08220.
* Aminoimidazole ribotide <=> 5-Carboxyamino-1-(5-phospho-D-ribosyl)imidazole. ATP + Aminoimidazole ribotide + HCO3- <=> ADP + Orthophosphate + 5-Carboxyamino-1-(5-phospho-D-ribosyl)imidazole (R07404, EC 6.3.4.18). Catalysed by 5-(carboxyamino)imidazole ribonucleotide synthase: A3K93_12785.
* 5-Carboxyamino-1-(5-phospho-D-ribosyl)imidazole <=> 1-(5-Phospho-D-ribosyl)-5-amino-4-imidazolecarboxylate (R07405, EC 5.4.99.18). Catalysed by 5-(carboxyamino)imidazole ribonucleotide mutase: A3K93_12780.
* 1-(5-Phospho-D-ribosyl)-5-amino-4-imidazolecarboxylate <=> 1-(5'-Phosphoribosyl)-5-amino-4-(N-succinocarboxamide)-imidazole. ATP + 1-(5-Phospho-D-ribosyl)-5-amino-4-imidazolecarboxylate + L-Aspartate <=> ADP + Orthophosphate + 1-(5'-Phosphoribosyl)-5-amino-4-(N-succinocarboxamide)-imidazole (R04591, EC 6.3.2.6). Catalysed by phosphoribosylaminoimidazole-succinocarboxamide synthase: A3K93_13000.
* 1-(5'-Phosphoribosyl)-5-amino-4-(N-succinocarboxamide)-imidazole <=> 1-(5'-Phosphoribosyl)-5-amino-4-imidazolecarboxamide. 1-(5'-Phosphoribosyl)-5-amino-4-(N-succinocarboxamide)-imidazole <=> Fumarate + 1-(5'-Phosphoribosyl)-5-amino-4-imidazolecarboxamide (R04559, EC 4.3.2.2). Catalysed by adenylosuccinate lyase: A3K93_04350.
* 1-(5'-Phosphoribosyl)-5-amino-4-imidazolecarboxamide <=> 1-(5'-Phosphoribosyl)-5-formamido-4-imidazolecarboxamide. 10-Formyltetrahydrofolate + 1-(5'-Phosphoribosyl)-5-amino-4-imidazolecarboxamide <=> Tetrahydrofolate + 1-(5'-Phosphoribosyl)-5-formamido-4-imidazolecarboxamide (R04560, EC 2.1.2.3). Catalysed by phosphoribosylaminoimidazolecarboxamide formyltransferase / IMP cyclohydrolase: A3K93_05175.
* 5'-Phosphoribosylglycinamide <=> 5'-Phosphoribosyl-N-formylglycinamide. Formate + ATP + 5'-Phosphoribosylglycinamide <=> ADP + Orthophosphate + 5'-Phosphoribosyl-N-formylglycinamide (R06974, EC 6.3.1.21). Catalysed by phosphoribosylglycinamide formyltransferase 2: A3K93_07385.
* (2S,3S)-3-Hydroxy-2-methylbutanoyl-CoA <=> 2-Methylacetoacetyl-CoA. (2S,3S)-3-Hydroxy-2-methylbutanoyl-CoA + NAD+ <=> 2-Methylacetoacetyl-CoA + NADH + H+ (R04203, EC 1.1.1.35). Catalysed by 3-hydroxyacyl-CoA dehydrogenase / enoyl-CoA hydratase / 3-hydroxybutyryl-CoA epimerase: A3K93_09585; 3-hydroxyacyl-CoA dehydrogenase / enoyl-CoA hydratase / 3-hydroxybutyryl-CoA epimerase / enoyl-CoA isomerase: A3K93_00660.
* (2S,3S)-3-Hydroxy-2-methylbutanoyl-CoA <=> 2-Methylbut-2-enoyl-CoA. (2S,3S)-3-Hydroxy-2-methylbutanoyl-CoA <=> 2-Methylbut-2-enoyl-CoA + H2O (R04204, EC 4.2.1.17). Catalysed by 3-hydroxyacyl-CoA dehydrogenase / enoyl-CoA hydratase / 3-hydroxybutyryl-CoA epimerase: A3K93_09585; 3-hydroxyacyl-CoA dehydrogenase / enoyl-CoA hydratase / 3-hydroxybutyryl-CoA epimerase / enoyl-CoA isomerase: A3K93_00660.
* 2-Octaprenyl-6-methoxy-1,4-benzoquinone <=> 2-Octaprenyl-3-methyl-6-methoxy-1,4-benzoquinone. 2-Octaprenyl-6-methoxy-1,4-benzoquinone + S-Adenosyl-L-methionine <=> 2-Octaprenyl-3-methyl-6-methoxy-1,4-benzoquinone + S-Adenosyl-L-homocysteine (R04990). Catalysed by demethylmenaquinone methyltransferase / 2-methoxy-6-polyprenyl-1,4-benzoquinol methylase: A3K93_00985.
* 2-Octaprenyl-3-methyl-5-hydroxy-6-methoxy-1,4-benzoquinone <=> Ubiquinone-8. 2-Octaprenyl-3-methyl-5-hydroxy-6-methoxy-1,4-benzoquinone + S-Adenosyl-L-methionine <=> Ubiquinone-8 + S-Adenosyl-L-homocysteine (R05614, EC 2.1.1.64). Catalysed by 2-polyprenyl-6-hydroxyphenyl methylase / 3-demethylubiquinone-9 3-methyltransferase: A3K93_12950.
* UDP-glucose <=> D-Glucose 1-phosphate. UTP + D-Glucose 1-phosphate <=> Diphosphate + UDP-glucose (R00289, EC 2.7.7.9). Catalysed by UTP--glucose-1-phosphate uridylyltransferase: A3K93_12205.
* UDP-glucose <=> alpha,alpha'-Trehalose 6-phosphate. UDP-glucose + alpha-D-Glucose 6-phosphate <=> UDP + alpha,alpha'-Trehalose 6-phosphate (R02737, EC 2.4.1.15). Catalysed by trehalose 6-phosphate synthase: A3K93_05915.
* Enzyme N6-(dihydrolipoyl)lysine + NAD+ <=> Enzyme N6-(lipoyl)lysine + NADH + H+ (R07618, EC 1.8.1.4). Catalysed by dihydrolipoyl dehydrogenase: A3K93_03515, A3K93_10160.

Name of this pathway: Biosynthesis of secondary metabolites - Acinetobacter sp. NCu2D-2
KEGG pathway aciu01110

## Modules complete in this genome
* Valine/isoleucine biosynthesis, pyruvate => valine / 2-oxobutanoate => isoleucine (M00019)
* Cysteine biosynthesis, serine => cysteine (M00021)
* Shikimate pathway, phosphoenolpyruvate + erythrose-4P => chorismate (M00022)
* Tryptophan biosynthesis, chorismate => tryptophan (M00023)
* Histidine biosynthesis, PRPP => histidine (M00026)
* Glyoxylate cycle (M00012)
* Pantothenate biosynthesis, valine/L-aspartate => pantothenate (M00119)
* Threonine biosynthesis, aspartate => homoserine => threonine (M00018)
* Heme biosynthesis, plants and bacteria, glutamate => heme (M00121)
* Leucine biosynthesis, 2-oxoisovalerate => 2-oxoisocaproate (M00432)
* Siroheme biosynthesis, glutamyl-tRNA => siroheme (M00846)
* dTDP-L-Rha biosynthesis, Glc-1P => dTDP-L-Rha (M00793)
